Nitrotoluene degradation in Corynebacterium diphtheriae (strain ATCC 27012 / C7 (beta))
Subsystem of Path2Models BMID000000140523, a genome-scale metabolic model of Corynebacterium diphtheriae (strain ATCC 27012 / C7 (beta)). It holds 1 reaction and 2 genes.
The model assigns no subsystems; reactions are grouped by the KEGG pathway of their KEGG reaction, so a group may be only a fragment of its pathway. Arrows are two-way because the pipeline did not curate directions.

reaction | equation | compartment | EC | gene rule | PMID
MNXR17778_i: R08034 | 2,4-Diamino-6-nitrotoluene ⇌ 2,4-Diamino-6-hydroxylaminotoluene | intracellular | 1.12.7.2, 1.12.99.6, 1.2.7.1, 1.2.7.4, 1.2.99.2, 2.1.1.245 | CDC7B_0626 or CDC7B_0627 | -

Genes: CDC7B_0626, CDC7B_0627